Arginine and proline metabolism in Corynebacterium diphtheriae (strain 241)
Subsystem of Path2Models BMID000000142050, a genome-scale metabolic model of Corynebacterium diphtheriae (strain 241). It holds 26 reactions and 31 genes.
The model assigns no subsystems; reactions are grouped by the KEGG pathway of their KEGG reaction, so a group may be only a fragment of its pathway. Arrows are two-way because the pipeline did not curate directions.

1. 2-(Nomega-L-arginino)succinate arginine-lyase (fumarate-forming) (MNXR782_i), EC 4.3.2.1
   L-argininium(1+) + fumarate(2-) ⇌ (N(omega)-L-arginino)succinate(1-)  (intracellular)
   Genes: CD241_1105 or MetaCyc_GHE3_1134_MONOMER

2. L-Citrulline:L-aspartate ligase (AMP-forming) (MNXR783_i), EC 6.3.4.5
   H(+) + diphosphate(3-) + AMP + (N(omega)-L-arginino)succinate(1-) ⇌ L-citrulline zwitterion + ATP + L-aspartate(1-)  (intracellular)
   Genes: CD241_1104 or MetaCyc_GHE3_1133_MONOMER

3. Carbamoyl-phosphate:L-ornithine carbamoyltransferase (MNXR3940_i), EC 2.1.3.3
   H(+) + L-citrulline zwitterion + phosphate ⇌ L-ornithinium(1+) + carbamoyl phosphate(2-)  (intracellular)
   Genes: CD241_1102 or MetaCyc_GHE3_1131_MONOMER

4. N2-Acetyl-L-ornithine:L-glutamate N-acetyltransferase (MNXR33559_i), EC 2.3.1.35
   L-ornithinium(1+) + N-acetyl-L-glutamate(2-) ⇌ N(2)-acetyl-L-ornithine zwitterion + L-glutamate  (intracellular)
   Genes: CD241_1099 or MetaCyc_GHE3_1128_MONOMER

5. N2-Acetyl-L-ornithine amidohydrolase (MNXR437_i), EC 3.5.1.14, 3.5.1.16
   H2O + N(2)-acetyl-L-ornithine zwitterion ⇌ L-ornithinium(1+) + acetate  (intracellular)
   Genes: CD241_1099 or MetaCyc_GHE3_401_MONOMER

6. N2-Acetyl-L-ornithine:2-oxoglutarate aminotransferase (MNXR30610_i), EC 2.6.1.11
   2-oxoglutarate + N(2)-acetyl-L-ornithine zwitterion ⇌ 2-acetamido-5-oxopentanoate + L-glutamate  (intracellular)
   Genes: MetaCyc_GHE3_1130_MONOMER

7. N-acetyl-L-glutamate-5-semialdehyde:NADP+ 5-oxidoreductase (phosphrylating) (MNXR571_i), EC 1.2.1.38
   H(+) + N-acetyl-L-gamma-glutamyl phosphate(3-) + NADPH ⇌ 2-acetamido-5-oxopentanoate + NADP(+) + phosphate  (intracellular)
   Genes: CD241_1098 or MetaCyc_GHE3_1127_MONOMER

8. L-Glutamate:NADP+ oxidoreductase (deaminating) (MNXR33333_i), EC 1.4.1.13, 1.4.1.2, 1.4.1.3, 1.4.1.4
   H2O + NADP(+) + L-glutamate ⇌ H(+) + NH4(+) + 2-oxoglutarate + NADPH  (intracellular)
   Genes: CD241_1484 or MetaCyc_GHE3_1519_MONOMER

9. L-glutamate:NAD+ oxidoreductase (deaminating) (MNXR32818_i), EC 1.4.1.2, 1.4.1.3, 1.4.1.4
   H2O + NAD(+) + L-glutamate ⇌ H(+) + NADH(2-) + NH4(+) + 2-oxoglutarate  (intracellular)
   Genes: CD241_1484

10. L-Proline:NAD+ 5-oxidoreductase (MNXR4062_i), EC 1.5.1.2, 1.5.99.8
   H(+) + H(+) + NADH(2-) + (S)-1-pyrroline-5-carboxylate ⇌ L-proline + NAD(+)  (intracellular)
   Genes: CD241_0333

11. trans-4-Hydroxy-L-proline:NAD+ 5-oxidoreductase (MNXR3011_i), EC 1.5.1.12, 1.5.1.2
   H(+) + H(+) + NADH(2-) + 1-pyrroline-3-hydroxy-5-carboxylate ⇌ NAD(+) + trans-4-hydroxy-L-proline zwitterion  (intracellular)
   Genes: CD241_0333

12. trans-4-Hydroxy-L-proline:NADP+ 5-oxidoreductase (MNXR3012_i), EC 1.5.1.12, 1.5.1.2
   H(+) + H(+) + NADPH + 1-pyrroline-3-hydroxy-5-carboxylate ⇌ NADP(+) + trans-4-hydroxy-L-proline zwitterion  (intracellular)
   Genes: CD241_0333

13. trans-4-Hydroxy-L-proline:(acceptor) oxidoreductase (MNXR59472_i), EC 1.5.-.-, 1.5.1.12, 1.5.99.8
   H(+) + FADH2 + 1-pyrroline-3-hydroxy-5-carboxylate ⇌ trans-4-hydroxy-L-proline zwitterion + FAD  (intracellular)
   Genes: CD241_0333

14. L-Proline:NADP+ 5-oxidoreductase (MNXR55820_i), EC 1.5.1.2
   2 H(+) + (S)-1-pyrroline-5-carboxylate + NADPH ⇌ L-proline + NADP(+)  (intracellular)
   Genes: CD241_0333 or MetaCyc_GHE3_347_MONOMER

15. L-glutamate-5-semialdehyde:NADP+ 5-oxidoreductase (phosphorylating) (MNXR2454_i), EC 1.2.1.41
   H(+) + L-gamma-glutamyl phosphate(2-) + NADPH ⇌ L-glutamic 5-semialdehyde zwitterion + NADP(+) + phosphate  (intracellular)
   Genes: CD241_1708 or MetaCyc_GHE3_1745_MONOMER

16. R03314 (MNXR2453_i)
   H(+) + H2O + (S)-1-pyrroline-5-carboxylate ⇌ L-glutamic 5-semialdehyde zwitterion  (intracellular)

17. L-proline:(acceptor) oxidoreductase (MNXR56693_i), EC 1.5.99.8
   H(+) + AH2 + (S)-1-pyrroline-5-carboxylate ⇌ L-proline + an oxidized electron acceptor  (intracellular)
   Genes: CD241_0333

18. N-succinyl-L-glutamate 5-semialdehyde:NAD+ oxidoreductase (MNXR4831_i), EC 1.2.1.71
   2 H(+) + NADH(2-) + N-(3-carboxylatopropanoyl)-L-glutamate(3-) ⇌ N-succinyl-L-glutamic 5-semialdehyde(2-) + H2O + NAD(+)  (intracellular)
   Genes: MetaCyc_GHE3_2059_MONOMER

19. N4-Acetylaminobutanal:NAD+ oxidoreductase (MNXR3689_i), EC 1.2.1.3
   2 H(+) + NADH(2-) + 4-acetamidobutanoate ⇌ 4-acetamidobutanal + H2O + NAD(+)  (intracellular)
   Genes: MetaCyc_GHE3_2059_MONOMER

20. L-Glutamate:ammonia ligase (ADP-forming) (MNXR32767_i), EC 6.3.1.2
   H(+) + L-glutamine zwitterion + ADP + phosphate ⇌ NH4(+) + ATP + L-glutamate  (intracellular)
   Genes: CD241_1579 or CD241_1605 or MetaCyc_GHE3_1613_MONOMER or MetaCyc_GHE3_1639_MONOMER

21. acetyl-CoA:L-glutamate N-acetyltransferase (MNXR30582_i), EC 2.1.4.1, 2.3.1.1
   H(+) + CoA + N-acetyl-L-glutamate(2-) ⇌ acetyl-CoA(4-) + L-glutamate  (intracellular)
   Genes: CD241_1099 or MetaCyc_GHE3_1128_MONOMER

22. ATP:L-glutamate 5-phosphotransferase (MNXR32778_i), EC 2.7.2.11
   ATP + L-glutamate ⇌ L-gamma-glutamyl phosphate(2-) + ADP  (intracellular)
   Genes: CD241_1709 or MetaCyc_GHE3_1746_MONOMER

23. L-Glutamine amidohydrolase (MNXR32746_i), EC 1.4.1.13, 1.4.7.1, 3.5.1.2, 3.5.1.38, 4.3.3.6, 6.3.5.4, 6.3.5.5
   H2O + L-glutamine zwitterion ⇌ NH4(+) + L-glutamate  (intracellular)
   Genes: CD241_1579 or CD241_1605 or MetaCyc_GHE3_1295_MONOMER or MetaCyc_GHE3_1296_MONOMER or MetaCyc_GHE3_1599_MONOMER

24. ATP:carbamate phosphotransferase (MNXR1064_i), EC 2.7.2.2
   2 H(+) + carbamoyl phosphate(2-) + ADP ⇌ CO(2) + NH4(+) + ATP  (intracellular)

25. ATP:N-acetyl-L-glutamate 5-phosphotransferase (MNXR382_i), EC 2.7.2.8
   ATP + N-acetyl-L-glutamate(2-) ⇌ N-acetyl-L-gamma-glutamyl phosphate(3-) + ADP  (intracellular)
   Genes: CD241_1100 or MetaCyc_GHE3_1129_MONOMER

26. D-4-Hydroxy-2-oxoglutarate glyoxylate-lyase (MNXR56317_i), EC 4.1.1.3, 4.1.2.14, 4.1.3.16
   pyruvate + glyoxylate ⇌ D-4-hydroxy-2-oxoglutarate  (intracellular)
   Genes: CD241_0674